Cardiolipin Biosynthesis CL(18:0/18:4(6Z,9Z,12Z,15Z)/16:1(9Z)/20:3(11Z,14Z,17Z)) (SMP0212830)

Organism: Homo sapiens
Category: Metabolite Pathway / Metabolic

Reactions among these elements
1. Dihydroxyacetone phosphate + NADH => Glycerol 3-phosphate + NAD; catalysed by Glycerol-3-phosphate dehydrogenase [NAD(+)], cytoplasmic (GPD1)
2. LysoPA(18:0/0:0) + Stearidonoyl-CoA => Coenzyme A + PA(18:0/18:4(6Z,9Z,12Z,15Z)); catalysed by 1-Acyl-sn-glycerol-3-phosphate acyltransferase epsilon

Proteins
Glycerol-3-phosphate dehydrogenase [NAD(+)], cytoplasmic (GPD1, P21695); 1-Acyl-sn-glycerol-3-phosphate acyltransferase epsilon (AGPAT5, Q9NUQ2); Phosphatidate cytidylyltransferase 2 (CDS2, O95674); CDP-diacylglycerol--glycerol-3-phosphate 3-phosphatidyltransferase, mitochondrial (PGS1, Q32NB8); Phosphatidylglycerophosphatase and protein-tyrosine phosphatase 1 (PTPMT1, Q8WUK0); Cardiolipin synthase (CRLS1, Q9UJA2); Glycerol-3-phosphate acyltransferase

Genes in the diagram
GPAM

Metabolites
Coenzyme A; Cytidine monophosphate; Cytidine triphosphate; Dihydroxyacetone phosphate; Glycerol 3-phosphate; Heptadecanoyl-CoA; Hydrogen Ion; LysoPA(18:0/0:0); NAD; NADH; PA(18:0/18:4(6Z,9Z,12Z,15Z)); PG(16:0/16:0); Phosphate; Pyrophosphate; Stearidonoyl-CoA; Water

Description
Cardiolipin (CL) is an important component of the inner mitochondrial membrane where it constitutes about 20% of the total lipid composition. It is essential for the optimal function of numerous enzymes that are involved in mitochondrial energy metabolism (Wikipedia). Cardiolipin biosynthesis occurs mainly in the mitochondria, but there also exists an alternative synthesis route for CDP-diacylglycerol that takes place in the endoplasmic reticulum. This second route may supplement this pathway. All membrane-localized enzymes are coloured dark green in the image. First, dihydroxyacetone phosphate (or glycerone phosphate) from glycolysis is used by the cytosolic enzyme glycerol-3-phosphate dehydrogenase [NAD(+)] to synthesize sn-glycerol 3-phosphate. Second, the mitochondrial outer membrane enzyme glycerol-3-phosphate acyltransferase esterifies an acyl-group to the sn-1 position of sn-glycerol 3-phosphate to form 1-acyl-sn-glycerol 3-phosphate (lysophosphatidic acid or LPA). Third, the enzyme 1-acyl-sn-glycerol-3-phosphate acyltransferase converts LPA into phosphatidic acid (PA or 1,2-diacyl-sn-glycerol 3-phosphate) by esterifying an acyl-group to the sn-2 position of the glycerol backbone. PA is then transferred to the inner mitochondrial membrane to continue cardiolipin synthesis. Fourth, magnesium-dependent phosphatidate cytidylyltransferase catalyzes the conversion of PA into CDP-diacylglycerol. Fifth, CDP-diacylglycerol--glycerol-3-phosphate 3-phosphatidyltransferase synthesizes phosphatidylglycerophosphate (PGP). Sixth, phosphatidylglycerophosphatase and protein-tyrosine phosphatase dephosphorylates PGP to form phosphatidylglycerol (PG). Last, cardiolipin synthase catalyzes the synthesis of cardiolipin by transferring a phosphatidyl group from a second CDP-diacylglycerol to PG. It requires a divalent metal cation cofactor.

References
PMID 16678169, PMID 21173190, PMID 22409430, PMID 18238778, PMID 16460752, PMID 24549054, PMID 7772607, PMID 14702039, PMID 17974005